AAA023D18Balanced (celawson87/reverseEcology): L-rhamnose utilization
Organism: an organism or community that the file does not name
4 reactions and 3 genes.

- ATP + L-Lyxulose <-> ADP + L-Xylulose 1-phosphate in the cytoplasm. ATP:L-rhamnulose 1-phosphotransferase (EC 2.7.1.5), encoded by kb|g.236152.CDS.263 or kb|g.236152.CDS.275.
- ATP + L-Rhamnulose <-> ADP + L-Rhamnulose 1-phosphate in the cytoplasm. ATP:L-rhamnulose 1-phosphotransferase (EC 2.7.1.5), encoded by kb|g.236152.CDS.263 or kb|g.236152.CDS.275.
- L-Rhamnulose 1-phosphate <-> L-Lactaldehyde + Glycerone-phosphate in the cytoplasm. L-Rhamnulose-1-phosphate lactaldehyde-lyase (EC 4.1.2.19), encoded by kb|g.236152.CDS.274 and kb|g.236152.CDS.274.
- NAD + H2O + L-Lactaldehyde <-> 2 H+ + NADH + L-Lactate in the cytoplasm. (S)-lactaldehyde:NAD+ oxidoreductase (EC 1.2.1.21, 1.2.1.22), encoded by kb|g.236152.CDS.274 and kb|g.236152.CDS.274.